KBase model GCF_000014465.1: Reactions with no subsystem (part 1 of 2)
Organism: Levilactobacillus brevis ATCC 367
244 reactions and 164 genes.

1. isohexadecanoyl-lipoteichoic acid synthesis (n=24), linked, unsubstituted, EC 2.7.8.12
   24 CDPglycerol + Diglucosyl-1,2 diisohexadecanoylglycerol <-> 24 CMP + 24 H+ + Isohexadecanoyllipoteichoic acid (n=24), linked, unsubstituted  (cytosol)
   Genes: LVIS_RS13400 and LVIS_RS15145

2. isohexadecanoyl-lipoteichoic acid synthesis (n=24), unlinked, D-alanine substituted
   24 ATP + 24 D-Alanine + Isohexadecanoyllipoteichoic acid (n=24), linked, unsubstituted -> 24 PPi + 24 AMP + 48 H+ + Isohexadecanoyllipoteichoic acid (n=24), linked, D-alanine substituted  (cytosol)
   Genes: LVIS_RS17975

3. isohexadecanoyl-lipoteichoic acid synthesis (n=24), linked, glucose substituted, EC 2.4.1.52
   24 UDP-glucose + Isohexadecanoyllipoteichoic acid (n=24), linked, unsubstituted <-> 24 UDP + Isohexadecanoyllipoteichoic acid (n=24), linked, glucose substituted  (cytosol)
   Genes: LVIS_RS18685 and LVIS_RS18705 and LVIS_RS18700 and LVIS_RS18680 and LVIS_RS18695

4. isohexadecanoyl-lipoteichoic acid synthesis (n=24), linked, N-acetylglucosamine substituted, EC 2.7.8.-
   24 UDP-N-acetylglucosamine + Isohexadecanoyllipoteichoic acid (n=24), linked, unsubstituted <-> 24 UDP + Isohexadecanoyllipoteichoic acid (n=24), linked, N-acetyl-D-glucosamine  (cytosol)
   Genes: LVIS_RS14580

5. (S,S)-Butane-2,3-diol:NAD+ oxidoreductase
   NAD + (S,S)-2,3-Butanediol <-> NADH + H+ + (S)-Acetoin  (cytosol)
   Genes: LVIS_RS20345

6. [Acyl-carrier-protein] acetyltransferase
   CoA + Myristoyl-ACP <-> Myristoyl-CoA + ACP  (cytosol)
   Genes: LVIS_RS16085

7. myristoyl-glycerol-3-phosphate O-acyltransferase, EC 2.3.1.15
   Glycerol-3-phosphate + Myristoyl-CoA -> CoA + 1-tetradecanoyl-sn-glycerol 3-phosphate  (cytosol)
   Genes: LVIS_RS15450 and LVIS_RS16190

8. myristoyl-1-acylglycerol-3-phosphate O-acyltransferase, EC 2.3.1.51
   H+ + Myristoyl-CoA + 1-tetradecanoyl-sn-glycerol 3-phosphate -> CoA + 1,2-ditetradecanoyl-sn-glycerol 3-phosphate  (cytosol)
   Genes: LVIS_RS18135

9. stearyl-ACP:[acyl-carrier-protein] transferase, EC 2.3.1.3
   CoA + H+ + Octodecanoyl-ACP <-> strcoa + ACP  (cytosol)
   Genes: LVIS_RS16085

10. stearoyl-1-acylglycerol-3-phosphate O-acyltransferase, EC 2.3.1.51
   H+ + strcoa + 1-octadecanoyl-sn-glycerol 3-phosphate -> CoA + 1,2-dioctadecanoyl-sn-glycerol 3-phosphate  (cytosol)
   Genes: LVIS_RS18135

11. 13-methyl-tetra-decanoyl-ACP:[acyl-carrier-protein] transferase, EC 2.3.1.0
   CoA + 2 H+ + 13-methyl-tetra-decanoyl-ACP <-> fa3coa + ACP  (cytosol)
   Genes: LVIS_RS16085

12. isopentadecanoyl-glycerol-3-phosphate O-acyltransferase, EC 2.3.1.15
   Glycerol-3-phosphate + fa3coa -> CoA + 1-isopentadecanoyl-sn-glycerol 3-phosphate  (cytosol)
   Genes: LVIS_RS16190 and LVIS_RS15450

13. isopentadecanoyl-1-acylglycerol-3-phosphate O-acyltransferase, EC 2.3.1.51
   fa3coa + 1-isopentadecanoyl-sn-glycerol 3-phosphate -> CoA + H+ + 1,2-diisopentadecanoyl-sn-glycerol 3-phosphate  (cytosol)
   Genes: LVIS_RS18135

14. isopentadecanoyl-Diacylglycerol kinase, EC 2.7.1.107
   ATP + 1,2-Diisopentadecanoyl-sn-glycerol <-> ADP + 1,2-diisopentadecanoyl-sn-glycerol 3-phosphate  (cytosol)
   Genes: LVIS_RS15190

15. isopentadecanoyl-phosphatidate cytidylyltransferase, EC 2.7.7.41
   CTP + 1,2-diisopentadecanoyl-sn-glycerol 3-phosphate <-> PPi + H+ + CDP-1,2-diisopentadecanoylglycerol  (cytosol)
   Genes: LVIS_RS18080

16. isopentadecanoyl-CDPdiacylglycerol:sn-glycerol-3-phosphate 3-phosphatidyltransferase, EC 2.7.8.5
   Glycerol-3-phosphate + CDP-1,2-diisopentadecanoylglycerol <-> CMP + Diisopentadecanoylphosphatidylglycerophosphate  (cytosol)
   Genes: LVIS_RS17570

17. 2-methylbutanoyl-CoA:[acyl-carrier-protein] transferase, EC 2.3.1.0
   2-Methylbutyryl-CoA + ACP <-> CoA + H+ + 2-methylbutyryl-ACP  (cytosol)
   Genes: LVIS_RS16085

18. 4-methyl-3-oxo-hexanoyl-ACP:malonyl-[acyl-carrier-protein] C-acyltransferase (decarboxylating), EC 2.3.1.0
   Malonyl-acyl-carrierprotein- + 2-methylbutyryl-ACP -> CO2 + ACP + 4-methyl-3-oxo-hexanoyl-ACP  (cytosol)
   Genes: LVIS_RS16095 and LVIS_RS16075

19. 2-methylpropionyl-CoA:[acyl-carrier-protein] transferase, EC 2.3.1.0
   Isobutyryl-CoA + ACP <-> CoA + H+ + isobutyryl-ACP  (cytosol)
   Genes: LVIS_RS16085

20. 2-methylpropionyl-ACP:malonyl-[acyl-carrier-protein] C-acyltransferase (decarboxylating), EC 2.3.1.0
   Malonyl-acyl-carrierprotein- + isobutyryl-ACP -> CO2 + ACP + 4-methyl-3-oxo-pentanoyl-ACP  (cytosol)
   Genes: LVIS_RS16095 and LVIS_RS16075

21. 14-methyl-hexa-decanoyl-ACP:[acyl-carrier-protein] transferase, EC 2.3.1.0
   CoA + 2 H+ + 14-methyl-hexa-decanoyl-ACP <-> fa12coa + ACP  (cytosol)
   Genes: LVIS_RS16085

22. anteisoheptadecanoyl-1-acylglycerol-3-phosphate O-acyltransferase, EC 2.3.1.51
   fa12coa + 1-anteisoheptadecanoyl-sn-glycerol 3-phosphate -> CoA + H+ + 1,2-dianteisoheptadecanoyl-sn-glycerol 3-phosphate  (cytosol)
   Genes: LVIS_RS18135

23. anteisoheptadecanoyl-Diacylglycerol kinase, EC 2.7.1.107
   ATP + 1,2-Dianteisoheptadecanoyl-sn-glycerol <-> ADP + 1,2-dianteisoheptadecanoyl-sn-glycerol 3-phosphate  (cytosol)
   Genes: LVIS_RS15190

24. anteisoheptadecanoyl-phosphatidate cytidylyltransferase, EC 2.7.7.41
   CTP + 1,2-dianteisoheptadecanoyl-sn-glycerol 3-phosphate <-> PPi + H+ + CDP-1,2-dianteisoheptadecanoylglycerol  (cytosol)
   Genes: LVIS_RS18080

25. anteisoheptadecanoyl-CDPdiacylglycerol:sn-glycerol-3-phosphate 3-phosphatidyltransferase, EC 2.7.8.5
   Glycerol-3-phosphate + CDP-1,2-dianteisoheptadecanoylglycerol <-> CMP + Dianteisoheptadecanoylphosphatidylglycerophosphate  (cytosol)
   Genes: LVIS_RS17570

26. anteisoheptadecanoyl-Phosphatidylglycerophosphate phosphohydrolase, EC 3.1.3.27
   H2O + Dianteisoheptadecanoylphosphatidylglycerophosphate -> Phosphate + H+ + Dianteisoheptadecanoylphosphatidylglycerol  (cytosol)

27. anteisoheptadecanoyl-cardiolipin synthase
   2 Dianteisoheptadecanoylphosphatidylglycerol <-> Glycerol + Anteisoheptadecanoylcardiolipin (B. subtilis)  (cytosol)
   Genes: LVIS_RS22710

28. stearoyl-cardiolipin synthase
   2 Phosphatidylglycerol dioctadecanoyl <-> Glycerol + Stearoylcardiolipin (B. subtilis)  (cytosol)
   Genes: LVIS_RS22710

29. isoheptadecanoyl-cardiolipin synthase
   2 Diisoheptadecanoylphosphatidylglycerol <-> Glycerol + Isoheptadecanoylcardiolipin (B. subtilis)  (cytosol)
   Genes: LVIS_RS22710

30. myristoyl-cardiolipin synthase
   2 Phosphatidylglycerol ditetradecanoyl <-> Glycerol + Myristoylcardiolipin (B. subtilis)  (cytosol)
   Genes: LVIS_RS22710

31. isohexadecanoyl-cardiolipin synthase
   2 Diisohexadecanoylphosphatidylglycerol <-> Glycerol + Isohexadecanoylcardiolipin (B. subtilis)  (cytosol)
   Genes: LVIS_RS22710

32. isopentadecanoyl-cardiolipin synthase
   2 Diisopentadecanoylphosphatidylglycerol <-> Glycerol + Isopentadecanoylcardiolipin (B. subtilis)  (cytosol)
   Genes: LVIS_RS22710

33. palmitoyl-cardiolipin synthase
   2 Phosphatidylglycerol dihexadecanoyl <-> Glycerol + Palmitoylcardiolipin (B. subtilis)  (cytosol)
   Genes: LVIS_RS22710

34. isotetradecanoyl-cardiolipin synthase
   2 Diisotetradecanoylphosphatidylglycerol <-> Glycerol + Isotetradecanoylcardiolipin (B. subtilis)  (cytosol)
   Genes: LVIS_RS22710

35. anteisopentadecanoyl-cardiolipin synthase
   2 Dianteisopentadecanoylphosphatidylglycerol <-> Glycerol + Anteisopentadecanoylcardiolipin (B. subtilis)  (cytosol)
   Genes: LVIS_RS22710

36. Glycerol hydro-lyase, EC 4.2.1.30
   Glycerol -> H2O + Lactaldehyde  (cytosol)

37. GramPositiveBiomass auto biomass
   41.2914 ATP + 0.00793966 NAD + 0.00793966 NADP + 0.00793966 CoA + 0.00793966 FAD + 0.00793966 Pyridoxal phosphate + 0.00793966 S-Adenosyl-L-methionine + 0.261005 L-Glutamate + 0.00793966 Heme + 0.00793966 Mn2+ + 0.409331 Glycine + 0.00793966 Zn2+ + 0.267561 L-Alanine + 0.0424026 GTP + 0.323695 L-Lysine + 0.148326 L-Aspartate + 0.00793966 GSH + 0.00793966 Sulfate + 0.193398 L-Arginine + 0.0261242 CTP + 0.261005 L-Glutamine + 0.216753 L-Serine + 0.00793966 TPP + 0.00793966 Cu2+ + 0.113498 L-Methionine + 0.0282247 UTP + 0.00793966 Ca2+ + 0.0544956 L-Tryptophan + 0.176189 L-Phenylalanine + 41.257 H+ + 0.11104 L-Tyrosine + 0.056954 L-Cysteine + 0.00793966 Tetrahydrofolate + 0.00793966 Cl- + 0.34746 L-Leucine + 0.0144853 dATP + 0.00793966 Putrescine + 0.0819482 L-Histidine + 0.161028 L-Proline + 0.148326 L-Asparagine + 0.00793966 Co2+ + 0.307716 L-Valine + 0.186842 L-Threonine + 0.00793966 Calomide + 0.00793966 10-Formyltetrahydrofolate + 0.00793966 K+ + 0.00793966 Riboflavin + 0.0123891 dGTP + 0.00793966 Mg + 0.00793966 Spermidine + 0.270429 L-Isoleucine + 0.00793966 5-Methyltetrahydrofolate + 0.0123891 dCTP + 0.0144853 TTP + 0.00793966 Siroheme + 0.00180606 Bactoprenyl diphosphate + 0.00793966 Fe2+ + 0.00793966 fe3 + 0.00180606 tcam + 0.00793966 ACP + 0.00793966 2-Demethylmenaquinone 8 + 0.00793966 Menaquinone 8 + 0.00858713 phosphatidylethanolamine dioctadecanoyl + 0.00858713 Phosphatidylglycerol dioctadecanoyl + 0.00793966 Ubiquinone-8 + 0.00180606 Peptidoglycan polymer (n subunits) + 0.00180606 glycerol teichoic acid (n=45), linked, unsubstituted + 0.00180606 glycerol teichoic acid (n=45), linked, D-ala substituted + 0.00180606 glycerol teichoic acid (n=45), linked, glucose substituted + 0.00858713 Diisoheptadecanoylphosphatidylethanolamine + 0.00858713 Dianteisoheptadecanoylphosphatidylethanolamine + 0.00858713 Diisoheptadecanoylphosphatidylglycerol + 0.00858713 Dianteisoheptadecanoylphosphatidylglycerol + 0.00180606 Stearoyllipoteichoic acid (n=24), linked, unsubstituted + 0.00180606 Isoheptadecanoyllipoteichoic acid (n=24), linked, unsubstituted + 0.00180606 Anteisoheptadecanoyllipoteichoic acid (n=24), linked, unsubstituted + 0.00180606 Stearoyllipoteichoic acid (n=24), linked, glucose substituted + 0.00180606 Isoheptadecanoyllipoteichoic acid (n=24), linked, glucose substituted + 0.00180606 Anteisoheptadecanoyllipoteichoic acid (n=24), linked, glucose substituted + 0.00180606 Stearoyllipoteichoic acid (n=24), linked, N-acetyl-D-glucosamine + 0.00180606 Isoheptadecanoyllipoteichoic acid (n=24), linked, N-acetyl-D-glucosamine + 0.00180606 Anteisoheptadecanoyllipoteichoic acid (n=24), linked, N-acetyl-D-glucosamine + 0.00180606 Stearoyllipoteichoic acid (n=24), linked, D-alanine substituted + 0.00180606 Isoheptadecanoyllipoteichoic acid (n=24), linked, D-alanine substituted + 0.00180606 Anteisoheptadecanoyllipoteichoic acid (n=24), linked, D-alanine substituted + 0.00858713 Stearoylcardiolipin (B. subtilis) + 0.00858713 Isoheptadecanoylcardiolipin (B. subtilis) + 0.00858713 Anteisoheptadecanoylcardiolipin (B. subtilis) + Protein biosynthesis + DNA replication + RNA transcription -> 45.354 H2O + 41.257 ADP + 41.2491 Phosphate + 0.184895 PPi + 0.00793966 Dimethylbenzimidazole + 0.00793966 Cobinamide + Biomass + 0.00793966 apo-ACP + 0.00722423 Peptidoglycan polymer (n-1 subunits)  (cytosol)

38. Teichoic acid (glucose substituted) export, EC 3.6.3.40
   Prenol-45n teichoic acid-glucose substituted + Peptidoglycan polymer (n-1 subunits) <-> H+ + Undecaprenylphosphate + glycerol teichoic acid (n=45), linked, glucose substituted  (cytosol)
   Genes: LVIS_RS15140 and LVIS_RS14925

39. Teichoic acid (unsubstituted) export, EC 3.6.3.40
   Prenol-45n teichoic acid + Peptidoglycan polymer (n-1 subunits) <-> H+ + Undecaprenylphosphate + glycerol teichoic acid (n=45), linked, unsubstituted  (cytosol)
   Genes: LVIS_RS15140 and LVIS_RS14925

40. Teichoic acid (D-alanine substituted) export, EC 3.6.3.40
   Prenol-45n teichoic acid-alanine substituted + Peptidoglycan polymer (n-1 subunits) <-> H+ + Undecaprenylphosphate + glycerol teichoic acid (n=45), linked, D-ala substituted  (cytosol)
   Genes: LVIS_RS15140 and LVIS_RS14925

41. Peptidoglycan subunit synthesis
   Undecaprenyl-diphospho-N-acetylmuramoyl--N-acetylglucosamine-L-ala-D-glu-meso-2-6-diaminopimeloyl-D-ala-D-ala + Peptidoglycan polymer (n-1 subunits) <-> Bactoprenyl diphosphate + Peptidoglycan polymer (n subunits)  (cytosol)
   Genes: LVIS_RS18800 and LVIS_RS15680

42. anteisoheptadecanoyl-CDPdiacylglycerol-serine O-phosphatidyltransferase, EC 2.7.8.8
   L-Serine + CDP-1,2-dianteisoheptadecanoylglycerol -> CMP + 2 H+ + Dianteisoheptadecanoylphosphatidylserine  (cytosol)

43. anteisoheptadecanoyl-phosphatidylserine decarboxylase, EC 4.1.1.65
   2 H+ + Dianteisoheptadecanoylphosphatidylserine -> CO2 + Dianteisoheptadecanoylphosphatidylethanolamine  (cytosol)

44. anteisoheptadecanoyl-glycerol-3-phosphate O-acyltransferase, EC 2.3.1.15
   Glycerol-3-phosphate + fa12coa -> CoA + 1-anteisoheptadecanoyl-sn-glycerol 3-phosphate  (cytosol)
   Genes: LVIS_RS16190 and LVIS_RS15450

45. 12-methyl-tetra-decanoyl-ACP:[acyl-carrier-protein] transferase, EC 2.3.1.0
   CoA + 2 H+ + 12-methyl-tetra-decanoyl-ACP <-> fa4coa + ACP  (cytosol)
   Genes: LVIS_RS16085

46. anteisopentadecanoyl-glycerol-3-phosphate O-acyltransferase, EC 2.3.1.15
   Glycerol-3-phosphate + fa4coa -> CoA + 1-anteisopentadecanoyl-sn-glycerol 3-phosphate  (cytosol)
   Genes: LVIS_RS15450 and LVIS_RS16190

47. anteisopentadecanoyl-1-acylglycerol-3-phosphate O-acyltransferase, EC 2.3.1.51
   fa4coa + 1-anteisopentadecanoyl-sn-glycerol 3-phosphate -> CoA + H+ + 1,2-dianteisopentadecanoyl-sn-glycerol 3-phosphate  (cytosol)
   Genes: LVIS_RS18135

48. anteisopentadecanoyl-phosphatidate cytidylyltransferase, EC 2.7.7.41
   CTP + 1,2-dianteisopentadecanoyl-sn-glycerol 3-phosphate <-> PPi + H+ + CDP-1,2-dianteisopentadecanoylglycerol  (cytosol)
   Genes: LVIS_RS18080

49. anteisopentadecanoyl-CDPdiacylglycerol:sn-glycerol-3-phosphate 3-phosphatidyltransferase, EC 2.7.8.5
   Glycerol-3-phosphate + CDP-1,2-dianteisopentadecanoylglycerol <-> CMP + Dianteisopentadecanoylphosphatidylglycerophosphate  (cytosol)
   Genes: LVIS_RS17570

50. anteisopentadecanoyl-Diacylglycerol kinase, EC 2.7.1.107
   ATP + 1,2-Dianteisopentadecanoyl-sn-glycerol <-> ADP + 1,2-dianteisopentadecanoyl-sn-glycerol 3-phosphate  (cytosol)
   Genes: LVIS_RS15190

51. 12-methyl-tridecanoyl-ACP:[acyl-carrier-protein] transferase, EC 2.3.1.0
   CoA + 2 H+ + 12-methyl-tridecanoyl-ACP <-> fa1coa + ACP  (cytosol)
   Genes: LVIS_RS16085

52. isotetradecanoyl-1-acylglycerol-3-phosphate O-acyltransferase, EC 2.3.1.51
   fa1coa + 1-isotetradecanoyl-sn-glycerol 3-phosphate -> CoA + H+ + 1,2-diisotetradecanoyl-sn-glycerol 3-phosphate  (cytosol)
   Genes: LVIS_RS18135

53. isotetradecanoyl-phosphatidate cytidylyltransferase, EC 2.7.7.41
   CTP + 1,2-diisotetradecanoyl-sn-glycerol 3-phosphate <-> PPi + H+ + CDP-1,2-diisotetradecanoylglycerol  (cytosol)
   Genes: LVIS_RS18080

54. isotetradecanoyl-CDPdiacylglycerol:sn-glycerol-3-phosphate 3-phosphatidyltransferase, EC 2.7.8.5
   Glycerol-3-phosphate + CDP-1,2-diisotetradecanoylglycerol <-> CMP + Diisotetradecanoylphosphatidylglycerophosphate  (cytosol)
   Genes: LVIS_RS17570

55. isotetradecanoyl-Diacylglycerol kinase, EC 2.7.1.107
   ATP + 1,2-Diisotetradecanoyl-sn-glycerol <-> ADP + 1,2-diisotetradecanoyl-sn-glycerol 3-phosphate  (cytosol)
   Genes: LVIS_RS15190

56. isotetradecanoyl-glycerol-3-phosphate O-acyltransferase, EC 2.3.1.15
   Glycerol-3-phosphate + fa1coa -> CoA + 1-isotetradecanoyl-sn-glycerol 3-phosphate  (cytosol)
   Genes: LVIS_RS15450 and LVIS_RS16190

57. 15-methyl-hexa-decanoyl-ACP:[acyl-carrier-protein] transferase, EC 2.3.1.0
   CoA + 2 H+ + 15-methyl-hexa-decanoyl-ACP <-> fa11coa + ACP  (cytosol)
   Genes: LVIS_RS16085

58. isoheptadecanoyl-glycerol-3-phosphate O-acyltransferase, EC 2.3.1.15
   Glycerol-3-phosphate + fa11coa -> CoA + 1-isoheptadecanoyl-sn-glycerol 3-phosphate  (cytosol)
   Genes: LVIS_RS15450 and LVIS_RS16190

59. isoheptadecanoyl-1-acylglycerol-3-phosphate O-acyltransferase, EC 2.3.1.51
   fa11coa + 1-isoheptadecanoyl-sn-glycerol 3-phosphate -> CoA + H+ + 1,2-diisoheptadecanoyl-sn-glycerol 3-phosphate  (cytosol)
   Genes: LVIS_RS18135

60. isoheptadecanoyl-Diacylglycerol kinase, EC 2.7.1.107
   ATP + 1,2-Diisoheptadecanoyl-sn-glycerol <-> ADP + 1,2-diisoheptadecanoyl-sn-glycerol 3-phosphate  (cytosol)
   Genes: LVIS_RS15190

61. isoheptadecanoyl-phosphatidate cytidylyltransferase, EC 2.7.7.41
   CTP + 1,2-diisoheptadecanoyl-sn-glycerol 3-phosphate <-> PPi + H+ + CDP-1,2-diisoheptadecanoylglycerol  (cytosol)
   Genes: LVIS_RS18080

62. isoheptadecanoyl-CDPdiacylglycerol:sn-glycerol-3-phosphate 3-phosphatidyltransferase, EC 2.7.8.5
   Glycerol-3-phosphate + CDP-1,2-diisoheptadecanoylglycerol <-> CMP + Diisoheptadecanoylphosphatidylglycerophosphate  (cytosol)
   Genes: LVIS_RS17570

63. isoheptadecanoyl-Phosphatidylglycerophosphate phosphohydrolase, EC 3.1.3.27
   H2O + Diisoheptadecanoylphosphatidylglycerophosphate -> Phosphate + H+ + Diisoheptadecanoylphosphatidylglycerol  (cytosol)

64. isoheptadecanoyl-CDPdiacylglycerol-serine O-phosphatidyltransferase, EC 2.7.8.8
   L-Serine + CDP-1,2-diisoheptadecanoylglycerol -> CMP + 2 H+ + Diisoheptadecanoylphosphatidylserine  (cytosol)

65. isoheptadecanoyl-phosphatidylserine decarboxylase, EC 4.1.1.65
   2 H+ + Diisoheptadecanoylphosphatidylserine -> CO2 + Diisoheptadecanoylphosphatidylethanolamine  (cytosol)

66. 14-methyl-pentadecanoyl-ACP:[acyl-carrier-protein] transferase, EC 2.3.1.0
   CoA + 2 H+ + 14-methyl-pentadecanoyl-ACP <-> fa6coa + ACP  (cytosol)
   Genes: LVIS_RS16085

67. isohexadecanoyl-1-acylglycerol-3-phosphate O-acyltransferase, EC 2.3.1.51
   fa6coa + 1-isohexadecanoyl-sn-glycerol 3-phosphate -> CoA + H+ + 1,2-diisohexadecanoyl-sn-glycerol 3-phosphate  (cytosol)
   Genes: LVIS_RS18135

68. isohexadecanoyl-phosphatidate cytidylyltransferase, EC 2.7.7.41
   CTP + 1,2-diisohexadecanoyl-sn-glycerol 3-phosphate <-> PPi + H+ + CDP-1,2-diisohexadecanoylglycerol  (cytosol)
   Genes: LVIS_RS18080

69. isohexadecanoyl-CDPdiacylglycerol:sn-glycerol-3-phosphate 3-phosphatidyltransferase, EC 2.7.8.5
   Glycerol-3-phosphate + CDP-1,2-diisohexadecanoylglycerol <-> CMP + Diisohexadecanoylphosphatidylglycerophosphate  (cytosol)
   Genes: LVIS_RS17570

70. isohexadecanoyl-Diacylglycerol kinase, EC 2.7.1.107
   ATP + 1,2-Diisohexadecanoyl-sn-glycerol <-> ADP + 1,2-diisohexadecanoyl-sn-glycerol 3-phosphate  (cytosol)
   Genes: LVIS_RS15190

71. isohexadecanoyl-glycerol-3-phosphate O-acyltransferase, EC 2.3.1.15
   Glycerol-3-phosphate + fa6coa -> CoA + 1-isohexadecanoyl-sn-glycerol 3-phosphate  (cytosol)
   Genes: LVIS_RS15450 and LVIS_RS16190

72. 3-methylbutanoyl-CoA:[acyl-carrier-protein] transferase, EC 2.3.1.0
   Isovaleryl-CoA + ACP <-> CoA + H+ + isovaleryl-ACP  (cytosol)
   Genes: LVIS_RS16085

73. 3-methylbutanoyl-ACP:malonyl-[acyl-carrier-protein] C-acyltransferase (decarboxylating), EC 2.3.1.0
   Malonyl-acyl-carrierprotein- + isovaleryl-ACP -> CO2 + ACP + 5-methyl-3-oxo-hexanoyl-ACP  (cytosol)
   Genes: LVIS_RS16095 and LVIS_RS16075

74. 5-methyl-3-oxo-hexanoyl-ACP:NADP+ oxidoreductase, EC 1.1.1.0
   NADPH + H+ + 5-methyl-3-oxo-hexanoyl-ACP <-> NADP + 5-methyl-3-hydroxy-hexanoyl-ACP  (cytosol)
   Genes: LVIS_RS16080

75. 5-methyl-3-hydroxy-hexanoyl-ACP hydro-lyase, EC 4.2.1.0
   5-methyl-3-hydroxy-hexanoyl-ACP -> H2O + 5-methyl-trans-hex-2-enoyl-ACP  (cytosol)

76. 5-methyl-trans-hex-2-enoyl-ACP:NAD+ oxidoreductase (A-specific), EC 1.3.1.0
   NADH + H+ + 5-methyl-trans-hex-2-enoyl-ACP -> NAD + 5-methyl-hexanoyl-ACP  (cytosol)
   Genes: LVIS_RS16045

77. 5-methyl-hexanoyl-ACP:malonyl-[acyl-carrier-protein] C-acyltransferase (decarboxylating), EC 2.3.1.0
   Malonyl-acyl-carrierprotein- + 5-methyl-hexanoyl-ACP -> CO2 + ACP + 7-methyl-3-oxo-octanoyl-ACP  (cytosol)
   Genes: LVIS_RS16095 and LVIS_RS16075

78. 7-methyl-3-oxo-octanoyl-ACP:NADP+ oxidoreductase, EC 1.1.1.0
   NADPH + H+ + 7-methyl-3-oxo-octanoyl-ACP <-> NADP + 7-methyl-3-hydroxy-octanoyl-ACP  (cytosol)
   Genes: LVIS_RS16080

79. 7-methyl-3-hydroxy-octanoyl-ACP hydro-lyase, EC 4.2.1.0
   7-methyl-3-hydroxy-octanoyl-ACP -> H2O + 7-methyl-trans-oct-2-enoyl-ACP  (cytosol)

80. 7-methyl-trans-oct-2-enoyl-ACP:NAD+ oxidoreductase (A-specific), EC 1.3.1.0
   NADH + H+ + 7-methyl-trans-oct-2-enoyl-ACP -> NAD + 7-methyl-octanoyl-ACP  (cytosol)
   Genes: LVIS_RS16045

81. 7-methyl-octanoyl-ACP:malonyl-[acyl-carrier-protein] C-acyltransferase (decarboxylating), EC 2.3.1.0
   Malonyl-acyl-carrierprotein- + 7-methyl-octanoyl-ACP -> CO2 + ACP + 9-methyl-3-oxo-decanoyl-ACP  (cytosol)
   Genes: LVIS_RS16095 and LVIS_RS16075

82. 9-methyl-3-oxo-decanoyl-ACP:NADP+ oxidoreductase, EC 1.1.1.0
   NADPH + H+ + 9-methyl-3-oxo-decanoyl-ACP <-> NADP + 9-methyl-3-hydroxy-decanoyl-ACP  (cytosol)
   Genes: LVIS_RS16080

83. 9-methyl-3-hydroxy-decanoyl-ACP hydro-lyase, EC 4.2.1.0
   9-methyl-3-hydroxy-decanoyl-ACP -> H2O + 9-methyl-trans-dec-2-enoyl-ACP  (cytosol)

84. 9-methyl-trans-dec-2-enoyl-ACP:NAD+ oxidoreductase (A-specific), EC 1.3.1.0
   NADH + H+ + 9-methyl-trans-dec-2-enoyl-ACP -> NAD + 9-methyl-decanoyl-ACP  (cytosol)
   Genes: LVIS_RS16045

85. 9-methyl-decanoyl-ACP:malonyl-[acyl-carrier-protein] C-acyltransferase (decarboxylating), EC 2.3.1.0
   Malonyl-acyl-carrierprotein- + 9-methyl-decanoyl-ACP -> CO2 + ACP + 11-methyl-3-oxo-dodecanoyl-ACP  (cytosol)
   Genes: LVIS_RS16095 and LVIS_RS16075

86. 11-methyl-3-oxo-dodecanoyl-ACP:NADP+ oxidoreductase, EC 1.1.1.0
   NADPH + H+ + 11-methyl-3-oxo-dodecanoyl-ACP <-> NADP + 11-methyl-3-hydroxy-dodecanoyl-ACP  (cytosol)
   Genes: LVIS_RS16080

87. 11-methyl-3-hydroxy-dodecanoyl-ACP hydro-lyase, EC 4.2.1.0
   11-methyl-3-hydroxy-dodecanoyl-ACP -> H2O + 11-methyl-trans-dodec-2-enoyl-ACP  (cytosol)

88. 11-methyl-trans-dodec-2-enoyl-ACP:NAD+ oxidoreductase (A-specific), EC 1.3.1.0
   NADH + H+ + 11-methyl-trans-dodec-2-enoyl-ACP -> NAD + 11-methyl-dodecanoyl-ACP  (cytosol)
   Genes: LVIS_RS16045

89. 11-methyl-dodecanoyl-ACP:malonyl-[acyl-carrier-protein] C-acyltransferase (decarboxylating), EC 2.3.1.0
   Malonyl-acyl-carrierprotein- + 11-methyl-dodecanoyl-ACP -> CO2 + ACP + 13-methyl-3-oxo-tetra-decanoyl-ACP  (cytosol)
   Genes: LVIS_RS16095 and LVIS_RS16075

90. 13-methyl-3-oxo-tetra-decanoyl-ACP:NADP+ oxidoreductase, EC 1.1.1.0
   NADPH + H+ + 13-methyl-3-oxo-tetra-decanoyl-ACP <-> NADP + 13-methyl-3-hydroxy-tetra-decanoyl-ACP  (cytosol)
   Genes: LVIS_RS16080

91. 13-methyl-3-hydroxy-tetra-decanoyl-ACP hydro-lyase, EC 4.2.1.0
   13-methyl-3-hydroxy-tetra-decanoyl-ACP -> H2O + 13-methyl-trans-tetra-dec-2-enoyl-ACP  (cytosol)

92. 13-methyl-trans-tetra-dec-2-enoyl-ACP:NAD+ oxidoreductase (A-specific), EC 1.3.1.0
   NADH + H+ + 13-methyl-trans-tetra-dec-2-enoyl-ACP -> NAD + 13-methyl-tetra-decanoyl-ACP  (cytosol)
   Genes: LVIS_RS16045

93. 13-methyl-tetra-decanoyl-ACP:malonyl-[acyl-carrier-protein] C-acyltransferase (decarboxylating), EC 2.3.1.0
   Malonyl-acyl-carrierprotein- + 13-methyl-tetra-decanoyl-ACP -> CO2 + ACP + 15-methyl-3-oxo-hexa-decanoyl-ACP  (cytosol)
   Genes: LVIS_RS16095 and LVIS_RS16075

94. 15-methyl-3-oxo-hexa-decanoyl-ACP:NADP+ oxidoreductase, EC 1.1.1.0
   NADPH + H+ + 15-methyl-3-oxo-hexa-decanoyl-ACP <-> NADP + 15-methyl-3-hydroxy-hexa-decanoyl-ACP  (cytosol)
   Genes: LVIS_RS16080

95. 15-methyl-3-hydroxy-hexa-decanoyl-ACP hydro-lyase, EC 4.2.1.0
   15-methyl-3-hydroxy-hexa-decanoyl-ACP -> H2O + 15-methyl-trans-hexa-dec-2-enoyl-ACP  (cytosol)

96. 15-methyl-trans-hexa-dec-2-enoyl-ACP:NAD+ oxidoreductase (A-specific), EC 1.3.1.0
   NADH + H+ + 15-methyl-trans-hexa-dec-2-enoyl-ACP -> NAD + 15-methyl-hexa-decanoyl-ACP  (cytosol)
   Genes: LVIS_RS16045

97. 4-methyl-3-oxo-pentanoyl-ACP:NADP+ oxidoreductase, EC 1.1.1.0
   NADPH + H+ + 4-methyl-3-oxo-pentanoyl-ACP <-> NADP + 4-methyl-3-hydroxy-pentanoyl-ACP  (cytosol)
   Genes: LVIS_RS16080

98. 4-methyl-3-oxo-hexanoyl-ACP:NADP+ oxidoreductase, EC 1.1.1.0
   NADPH + H+ + 4-methyl-3-oxo-hexanoyl-ACP <-> NADP + 4-methyl-3-hydroxy-hexanoyl-ACP  (cytosol)
   Genes: LVIS_RS16080

99. 4-methyl-3-hydroxy-hexanoyl-ACP hydro-lyase, EC 4.2.1.0
   4-methyl-3-hydroxy-hexanoyl-ACP -> H2O + 4-methyl-trans-hex-2-enoyl-ACP  (cytosol)

100. 4-methyl-trans-hex-2-enoyl-ACP:NAD+ oxidoreductase (A-specific), EC 1.3.1.0
   NADH + H+ + 4-methyl-trans-hex-2-enoyl-ACP -> NAD + 4-methyl-hexanoyl-ACP  (cytosol)
   Genes: LVIS_RS16045

101. 4-methyl-hexanoyl-ACP:malonyl-[acyl-carrier-protein] C-acyltransferase (decarboxylating), EC 2.3.1.0
   Malonyl-acyl-carrierprotein- + 4-methyl-hexanoyl-ACP -> CO2 + ACP + 6-methyl-3-oxo-octanoyl-ACP  (cytosol)
   Genes: LVIS_RS16095 and LVIS_RS16075

102. 6-methyl-3-oxo-octanoyl-ACP:NADP+ oxidoreductase, EC 1.1.1.0
   NADPH + H+ + 6-methyl-3-oxo-octanoyl-ACP <-> NADP + 6-methyl-3-hydroxy-octanoyl-ACP  (cytosol)
   Genes: LVIS_RS16080

103. 6-methyl-3-hydroxy-octanoyl-ACP hydro-lyase, EC 4.2.1.0
   6-methyl-3-hydroxy-octanoyl-ACP -> H2O + 6-methyl-trans-oct-2-enoyl-ACP  (cytosol)

104. 6-methyl-trans-oct-2-enoyl-ACP:NAD+ oxidoreductase (A-specific), EC 1.3.1.0
   NADH + H+ + 6-methyl-trans-oct-2-enoyl-ACP -> NAD + 6-methyl-octanoyl-ACP  (cytosol)
   Genes: LVIS_RS16045

105. 6-methyl-octanoyl-ACP:malonyl-[acyl-carrier-protein] C-acyltransferase (decarboxylating), EC 2.3.1.0
   Malonyl-acyl-carrierprotein- + 6-methyl-octanoyl-ACP -> CO2 + ACP + 8-methyl-3-oxo-decanoyl-ACP  (cytosol)
   Genes: LVIS_RS16095 and LVIS_RS16075

106. 8-methyl-3-oxo-decanoyl-ACP:NADP+ oxidoreductase, EC 1.1.1.0
   NADPH + H+ + 8-methyl-3-oxo-decanoyl-ACP <-> NADP + 8-methyl-3-hydroxy-decanoyl-ACP  (cytosol)
   Genes: LVIS_RS16080

107. 8-methyl-3-hydroxy-decanoyl-ACP hydro-lyase, EC 4.2.1.0
   8-methyl-3-hydroxy-decanoyl-ACP -> H2O + 8-methyl-trans-dec-2-enoyl-ACP  (cytosol)

108. 8-methyl-trans-dec-2-enoyl-ACP:NAD+ oxidoreductase (A-specific), EC 1.3.1.0
   NADH + H+ + 8-methyl-trans-dec-2-enoyl-ACP -> NAD + 8-methyl-decanoyl-ACP  (cytosol)
   Genes: LVIS_RS16045

109. 8-methyl-decanoyl-ACP:malonyl-[acyl-carrier-protein] C-acyltransferase (decarboxylating), EC 2.3.1.0
   Malonyl-acyl-carrierprotein- + 8-methyl-decanoyl-ACP -> CO2 + ACP + 10-methyl-3-oxo-dodecanoyl-ACP  (cytosol)
   Genes: LVIS_RS16095 and LVIS_RS16075

110. 10-methyl-3-oxo-dodecanoyl-ACP:NADP+ oxidoreductase, EC 1.1.1.0
   NADPH + H+ + 10-methyl-3-oxo-dodecanoyl-ACP <-> NADP + 10-methyl-3-hydroxy-dodecanoyl-ACP  (cytosol)
   Genes: LVIS_RS16080

111. 10-methyl-3-hydroxy-dodecanoyl-ACP hydro-lyase, EC 4.2.1.0
   10-methyl-3-hydroxy-dodecanoyl-ACP -> H2O + 10-methyl-trans-dodec-2-enoyl-ACP  (cytosol)

112. 10-methyl-trans-dodec-2-enoyl-ACP:NAD+ oxidoreductase (A-specific), EC 1.3.1.0
   NADH + H+ + 10-methyl-trans-dodec-2-enoyl-ACP -> NAD + 10-methyl-dodecanoyl-ACP  (cytosol)
   Genes: LVIS_RS16045

113. 10-methyl-dodecanoyl-ACP:malonyl-[acyl-carrier-protein] C-acyltransferase (decarboxylating), EC 2.3.1.0
   Malonyl-acyl-carrierprotein- + 10-methyl-dodecanoyl-ACP -> CO2 + ACP + 12-methyl-3-oxo-tetra-decanoyl-ACP  (cytosol)
   Genes: LVIS_RS16095 and LVIS_RS16075

114. 12-methyl-3-oxo-tetra-decanoyl-ACP:NADP+ oxidoreductase, EC 1.1.1.0
   NADPH + H+ + 12-methyl-3-oxo-tetra-decanoyl-ACP <-> NADP + 12-methyl-3-hydroxy-tetra-decanoyl-ACP  (cytosol)
   Genes: LVIS_RS16080

115. 12-methyl-3-hydroxy-tetra-decanoyl-ACP hydro-lyase, EC 4.2.1.0
   12-methyl-3-hydroxy-tetra-decanoyl-ACP -> H2O + 12-methyl-trans-tetra-dec-2-enoyl-ACP  (cytosol)

116. 12-methyl-trans-tetra-dec-2-enoyl-ACP:NAD+ oxidoreductase (A-specific), EC 1.3.1.0
   NADH + H+ + 12-methyl-trans-tetra-dec-2-enoyl-ACP -> NAD + 12-methyl-tetra-decanoyl-ACP  (cytosol)
   Genes: LVIS_RS16045

117. 12-methyl-tetra-decanoyl-ACP:malonyl-[acyl-carrier-protein] C-acyltransferase (decarboxylating), EC 2.3.1.0
   Malonyl-acyl-carrierprotein- + 12-methyl-tetra-decanoyl-ACP -> CO2 + ACP + 14-methyl-3-oxo-hexa-decanoyl-ACP  (cytosol)
   Genes: LVIS_RS16095 and LVIS_RS16075